Generated by homology with MetaCyc database (JunGeng/Microbiota-D3): formaldehyde assimilation I (serine pathway)
Organism: Pseudoflavonifractor capillosus ATCC 29799
4 reactions and 4 genes.

1. hydroxypyruvate reductase;hydroxypyruvate oxidoreductase;hydroxypyruvate reductase Me (HYDROXYPYRUVATE-REDUCTASE-RXN), EC 1.1.1.81
   (R)-glycerate + NAD(P)+ <-> NADH-P-OR-NOP + hydroxypyruvate + H+  (system)
   Genes: WP_006572839.1

2. serine hydroxymethyltransferase;5,10-methylenetetrahydrofolate:glycine hydroxymethyltransferase (GLYOHMETRANS-RXN), EC 2.1.2.1
   L-serine + H4PteGlun <-> glycine + (-)CH2H4folate + H2O  (system)
   Genes: WP_006572646.1

3. glycerate 2-kinase (GKI-RXN), EC 2.7.1.165
   ATP + (R)-glycerate -> 2-phospho-D-glycerate + ADP + H+  (system)
   Genes: WP_040647777.1

4. enolase;phosphoglycerate enolase;phosphopyruvate hydratase (2PGADEHYDRAT-RXN), EC 4.2.1.11
   2-phospho-D-glycerate <-> phosphoenolpyruvate + H2O  (system)
   Genes: WP_006570677.1

Genes: WP_006572839.1, WP_006572646.1, WP_040647777.1, WP_006570677.1